One subsystem of Path2Models BMID000000141768, a genome-scale metabolic model of Prevotella melaninogenica (strain ATCC 25845 / DSM 7089 / JCM 6325 / VPI 2381 / B282): 29 reactions and 27 genes.
The model assigns no subsystems; reactions are grouped by the KEGG pathway of their KEGG reaction, so a group may be only a fragment of its pathway. Arrows are two-way because the pipeline did not curate directions.

- ATP + L-aspartate(1-) <-> 4-phosphonato-L-aspartic acid(2-) + ADP in the intracellular. ATP:L-aspartate 4-phosphotransferase (EC 2.7.2.4), encoded by HMPREF0659_RS07625 or thrA or MetaCyc_GH7V_1937_MONOMER.
- H(+) + 4-phosphonato-L-aspartic acid(2-) + NADPH <-> L-aspartate 4-semialdehyde + NADP(+) + phosphate in the intracellular. L-Aspartate-4-semialdehyde:NADP+ oxidoreductase (phosphorylating) (EC 1.2.1.11), encoded by HMPREF0659_RS05865 or MetaCyc_GH7V_1159_MONOMER.
- H(+) + NADH(2-) + L-aspartate 4-semialdehyde <-> L-homoserine zwitterion + NAD(+) in the intracellular. L-Homoserine:NAD+ oxidoreductase (EC 1.1.1.3), encoded by thrA.
- H(+) + L-aspartate 4-semialdehyde + NADPH <-> L-homoserine zwitterion + NADP(+) in the intracellular. L-homoserine:NADP+ oxidoreductase (EC 1.1.1.3), encoded by thrA or MetaCyc_GH7V_1937_MONOMER.
- CoA + O-succinyl-L-homoserinate(1-) <-> L-homoserine zwitterion + succinyl-CoA(5-) in the intracellular. Succinyl-CoA:L-homoserine O-succinyltransferase (EC 2.3.1.46), encoded by HMPREF0659_RS08005.
- CoA + O-acetyl-L-homoserine zwitterion <-> acetyl-CoA(4-) + L-homoserine zwitterion in the intracellular. Acetyl-CoA:L-homoserine O-acetyltransferase (EC 2.3.1.31), no gene assigned.
- CoA + O-acetyl-L-serine zwitterion <-> acetyl-CoA(4-) + L-serine in the intracellular. acetyl-CoA:L-serine O-acetyltransferase (EC 2.3.1.30), encoded by HMPREF0659_RS08820 or MetaCyc_GH7V_1742_MONOMER.
- 2-aminoacrylic acid + H2O <-> L-serine in the intracellular. L-Serine hydro-lyase (EC 4.3.1.17), encoded by HMPREF0659_RS04015.
- H2O + L-cystathionine dizwitterion <-> homocysteine zwitterion + NH4(+) + pyruvate in the intracellular. L-cystathionine L-homocysteine-lyase (deaminating; pyruvate-forming) (EC 4.4.1.8), encoded by HMPREF0659_RS04985 or MetaCyc_GH7V_987_MONOMER.
- L-methionine zwitterion + (6S)-5,6,7,8-tetrahydrofolate <-> homocysteine zwitterion + 5-methyltetrahydrofolate(2-) in the intracellular. 5-Methyltetrahydrofolate:L-homocysteine S-methyltransferase (EC 2.1.1.13, 2.1.1.14), encoded by metH or MetaCyc_GH7V_1776_MONOMER.
- homocysteine zwitterion + (S)-4,5-dihydroxypentane-2,3-dione <-> S-(5-deoxy-D-ribos-5-yl)-L-homocysteine zwitterion in the intracellular. S-(5-deoxy-D-ribos-5-yl)-L-homocysteine homocysteine-lyase [(4S)-4,5-dihydroxypentan-2,3-dione-forming] (EC 4.4.1.21), encoded by HMPREF0659_RS11870 or MetaCyc_GH7V_2338_MONOMER.
- adenine + S-(5-deoxy-D-ribos-5-yl)-L-homocysteine zwitterion <-> S-adenosyl-L-homocysteine + H2O in the intracellular. S-Adenosyl-L-homocysteine homocysteinylribohydrolase (EC 3.2.2.9), no gene assigned.
- H(+) + a DNA 5-methylcytosine + S-adenosyl-L-homocysteine <-> DNA-Cytosines + S-adenosyl-L-methionine in the intracellular. S-Adenosyl-L-methionine:DNA (cytosine-5-)-methyltransferase (EC 2.1.1.37), encoded by dcm.
- H2O + ATP + L-methionine zwitterion <-> diphosphate(3-) + S-adenosyl-L-methionine + phosphate in the intracellular. ATP:L-methionine S-adenosyltransferase (EC 2.5.1.6), encoded by metK or MetaCyc_GH7V_1325_MONOMER.
- H(+) + S-adenosyl-L-homocysteine + L-methionine zwitterion <-> homocysteine zwitterion + S-adenosyl-L-methionine in the intracellular. S-Adenosyl-L-methionine:L-homocysteine S-methyltransferase (EC 2.1.1.-, 2.1.1.10), encoded by metH.
- O-acetyl-L-homoserine zwitterion + hydrogen sulfide <-> homocysteine zwitterion + acetate in the intracellular. O-acetyl-L-homoserine:hydrogen sulfide S-(3-amino-3-carboxypropyl)transferase (EC 2.5.1.49, 4.2.99.10, 4.2.99.8), encoded by HMPREF0659_RS04990 or HMPREF0659_RS06810 or MetaCyc_GH7V_988_MONOMER or MetaCyc_GH7V_1347_MONOMER.
- acetate + L-cysteine zwitterion <-> O-acetyl-L-serine zwitterion + hydrogen sulfide in the intracellular. O3-acetyl-L-serine:hydrogen-sulfide 2-amino-2-carboxyethyltransferase (EC 2.5.1.47, 2.5.1.49, 2.5.1.65, 4.2.99.8), encoded by cysK or MetaCyc_GH7V_1105_MONOMER.
- H(+) + S-sulfo-L-cysteine + acetate <-> trioxidosulfanidosulfate(1-) + O-acetyl-L-serine zwitterion in the intracellular. O3-Acetyl-L-serine acetate-lyase (adding hydrogen sulfide) (EC 2.5.1.47, 2.5.1.48), encoded by MetaCyc_GH7V_1105_MONOMER.
- H(+) + thioredoxin + trioxidosulfanidosulfate(1-) + O-acetyl-L-homoserine zwitterion <-> homocysteine zwitterion + thioredoxin disulfide + acetate + HSO(3)(-) in the intracellular. O-acetyl-L-homoserine acetate-lyase (L-homocysteine forming) (EC 2.5.1.49), encoded by HMPREF0659_RS04990 or HMPREF0659_RS06810.
- homocysteine zwitterion + betaine <-> N,N-dimethylglycine zwitterion + L-methionine zwitterion in the intracellular. Trimethylaminoacetate:L-homosysteine S-methyltransferase (EC 2.1.1.5), encoded by metH.
- homocysteine zwitterion + 5-methyltetrahydropteroyltri-L-glutamate(4-) <-> tetrahydropteroyltri-L-glutamate(4-) + L-methionine zwitterion in the intracellular. 5-Methyltetrahydropteroyltri-L-glutamate:L-homocysteine S-methyltransferase (EC 2.1.1.14), encoded by metH.
- H2O + L-cysteine zwitterion <-> H(+) + NH4(+) + pyruvate + hydrogen sulfide in the intracellular. L-Cysteine hydrogen-sulfide-lyase (deaminating; pyruvate-forming) (EC 4.1.99.1, 4.4.1.1, 4.4.1.8), encoded by HMPREF0659_RS04985.
- H2O + L-cystine zwitterion <-> NH4(+) + pyruvate + 3-disulfanyl-L-alanine zwitterion in the intracellular. L-Cystine L-Cysteine-lyase (deaminating) (EC 4.4.1.1, 4.4.1.8), encoded by HMPREF0659_RS04985.
- 2-oxoglutarate + L-cysteate(1-) <-> 3-sulfonatopyruvate(2-) + L-glutamate in the intracellular. L-cysteate:2-oxoglutarate aminotransferase (EC 2.6.1.1), encoded by HMPREF0659_RS02065 or HMPREF0659_RS09035 or MetaCyc_GH7V_404_MONOMER.
- 2-oxoglutarate + 3-sulfino-L-alanine <-> 3-sulfinyl-pyruvate + L-glutamate in the intracellular. 3-sulfino-L-alanine:2-oxoglutarate aminotransferase (EC 2.6.1.-, 2.6.1.1), encoded by HMPREF0659_RS02065 or HMPREF0659_RS09035.
- 2-oxoglutarate + L-cysteine zwitterion <-> 3-mercaptopyruvate + L-glutamate in the intracellular. L-Cysteine:2-oxoglutarate aminotransferase (EC 2.6.1.1, 2.6.1.3), encoded by HMPREF0659_RS02065 or HMPREF0659_RS09035.
- 2-oxoglutarate + L-cysteine zwitterion <-> 3-mercaptopyruvate + glutamate(1-) in the intracellular. L-cysteine:2-oxoglutarate aminotransferase (EC 2.6.1.1), encoded by HMPREF0659_RS02065 or HMPREF0659_RS09035.
- H(+) + succinate(2-) + L-cystathionine dizwitterion <-> L-cysteine zwitterion + O-succinyl-L-homoserinate(1-) in the intracellular. O-Succinyl-L-homoserine succinate-lyase (adding cysteine) (EC 2.5.1.48, 4.2.99.9), encoded by MetaCyc_GH7V_988_MONOMER.
- S-methyl-5-thio-alpha-D-ribose 1-phosphate(2-) <-> S-methyl-5-thio-D-ribulose 1-phosphate(2-) in the intracellular. 5-Methylthio-5-deoxy-D-ribose-1-phosphate ketol-isomerase (EC 5.3.1.23), no gene assigned.

Genes: HMPREF0659_RS07625, thrA, MetaCyc_GH7V_1937_MONOMER, HMPREF0659_RS05865, MetaCyc_GH7V_1159_MONOMER, metH, MetaCyc_GH7V_1776_MONOMER, HMPREF0659_RS04985, MetaCyc_GH7V_987_MONOMER, metK, MetaCyc_GH7V_1325_MONOMER, dcm, HMPREF0659_RS11870, MetaCyc_GH7V_2338_MONOMER, cysK, MetaCyc_GH7V_1105_MONOMER, HMPREF0659_RS08820, MetaCyc_GH7V_1742_MONOMER, HMPREF0659_RS04015, HMPREF0659_RS02065, HMPREF0659_RS09035, MetaCyc_GH7V_404_MONOMER, HMPREF0659_RS08005, HMPREF0659_RS04990, HMPREF0659_RS06810, MetaCyc_GH7V_988_MONOMER, MetaCyc_GH7V_1347_MONOMER

Subsystem: Cysteine and methionine metabolism